One subsystem of bin2_IDBA_re-assembly_contigs.fa_assembly.RAST.mdl (vicru93/Community-scale-metabolic-modelling-in-AD), a genome-scale metabolic model of an organism or community that the file does not name: 28 reactions and 51 genes.
The model file names no subsystems; reactions are grouped by the subsystem or pathway that their identifiers have in BiGG, VMH, KEGG or MetaCyc, so a group may be only a fragment of its pathway.

- H2O [cytosol] + ATP [cytosol] + Pb [cytosol] -> ADP [cytosol] + Phosphate [cytosol] + H+ [cytosol] + Pb [extracellular space]. Lead (Pb+2) ABC transporter, encoded by bin2_IDBA_re-assembly_contigs.fa_assembly.RAST.CDS.1553.
- H2O [cytosol] + ATP [cytosol] + Cu2+ [extracellular space] -> ADP [cytosol] + Phosphate [cytosol] + Cu2+ [cytosol] + H+ [cytosol]. Copper transport via ABC system, encoded by bin2_IDBA_re-assembly_contigs.fa_assembly.RAST.CDS.1553.
- H+ [extracellular space] + chromate [cytosol] <-> H+ [cytosol] + chromate [extracellular space]. chromate transport out via proton antiport (EC 2.A.51.-.-), encoded by bin2_IDBA_re-assembly_contigs.fa_assembly.RAST.CDS.1191 and bin2_IDBA_re-assembly_contigs.fa_assembly.RAST.CDS.1191_mRNA.
- H2O [cytosol] + ATP [cytosol] + Phosphate [extracellular space] -> ADP [cytosol] + 2 Phosphate [cytosol] + H+ [cytosol]. phosphate-transporting ATPase (EC 3.6.3.27, 7.3.2.1), encoded by (bin2_IDBA_re-assembly_contigs.fa_assembly.RAST.CDS.1223 and bin2_IDBA_re-assembly_contigs.fa_assembly.RAST.CDS.1223_mRNA) or (bin2_IDBA_re-assembly_contigs.fa_assembly.RAST.CDS.1347 and bin2_IDBA_re-assembly_contigs.fa_assembly.RAST.CDS.2513_mRNA and bin2_IDBA_re-assembly_contigs.fa_assembly.RAST.CDS.2647_mRNA and bin2_IDBA_re-assembly_contigs.fa_assembly.RAST.CDS.2513 and bin2_IDBA_re-assembly_contigs.fa_assembly.RAST.CDS.1226_mRNA and bin2_IDBA_re-assembly_contigs.fa_assembly.RAST.CDS.2647 and bin2_IDBA_re-assembly_contigs.fa_assembly.RAST.CDS.1347_mRNA and bin2_IDBA_re-assembly_contigs.fa_assembly.RAST.CDS.1226).
- H2O [cytosol] + ATP [cytosol] + L-Methionine [extracellular space] -> ADP [cytosol] + Phosphate [cytosol] + L-Methionine [cytosol] + H+ [cytosol]. nonpolar-amino-acid-transporting ATPase (EC 3.6.3.22), encoded by bin2_IDBA_re-assembly_contigs.fa_assembly.RAST.CDS.2820.
- H2O [cytosol] + ATP [cytosol] + Zn2+ [extracellular space] -> ADP [cytosol] + Phosphate [cytosol] + Zn2+ [cytosol] + H+ [cytosol]. zinc transport via ABC system (EC 3.A.1.15.-, 7.2.2.s), encoded by bin2_IDBA_re-assembly_contigs.fa_assembly.RAST.CDS.3183_mRNA and bin2_IDBA_re-assembly_contigs.fa_assembly.RAST.CDS.1911 and bin2_IDBA_re-assembly_contigs.fa_assembly.RAST.CDS.1911_mRNA and bin2_IDBA_re-assembly_contigs.fa_assembly.RAST.CDS.3183.
- H2O [cytosol] + ATP [cytosol] + Spermidine [extracellular space] -> ADP [cytosol] + Phosphate [cytosol] + H+ [cytosol] + Spermidine [cytosol]. spermidine transport via ABC system (EC 3.6.3.31), encoded by bin2_IDBA_re-assembly_contigs.fa_assembly.RAST.CDS.2186_mRNA and bin2_IDBA_re-assembly_contigs.fa_assembly.RAST.CDS.2995 and bin2_IDBA_re-assembly_contigs.fa_assembly.RAST.CDS.2186 and bin2_IDBA_re-assembly_contigs.fa_assembly.RAST.CDS.2995_mRNA.
- H2O [cytosol] + ATP [cytosol] + Gly-Cys [extracellular space] -> ADP [cytosol] + Phosphate [cytosol] + H+ [cytosol] + Gly-Cys [cytosol]. Gly-Cys ABC transporters (EC 3.A.1.5.-), encoded by bin2_IDBA_re-assembly_contigs.fa_assembly.RAST.CDS.1074 and bin2_IDBA_re-assembly_contigs.fa_assembly.RAST.CDS.1073.
- H+ [extracellular space] + Riboflavin [extracellular space] <-> H+ [cytosol] + Riboflavin [cytosol]. riboflavin transport in via proton symport, encoded by bin2_IDBA_re-assembly_contigs.fa_assembly.RAST.CDS.2569_mRNA and bin2_IDBA_re-assembly_contigs.fa_assembly.RAST.CDS.2569.
- H2O [cytosol] + ATP [cytosol] + L-Arabinose [extracellular space] -> ADP [cytosol] + Phosphate [cytosol] + H+ [cytosol] + L-Arabinose [cytosol]. L-arabinose transport via ABC system, encoded by bin2_IDBA_re-assembly_contigs.fa_assembly.RAST.CDS.334 and bin2_IDBA_re-assembly_contigs.fa_assembly.RAST.CDS.337_mRNA and bin2_IDBA_re-assembly_contigs.fa_assembly.RAST.CDS.335 and bin2_IDBA_re-assembly_contigs.fa_assembly.RAST.CDS.335_mRNA and bin2_IDBA_re-assembly_contigs.fa_assembly.RAST.CDS.334_mRNA and bin2_IDBA_re-assembly_contigs.fa_assembly.RAST.CDS.337.
- H+ [extracellular space] + Cytosine [extracellular space] <-> H+ [cytosol] + Cytosine [cytosol]. cytosine transport in via proton symport, encoded by bin2_IDBA_re-assembly_contigs.fa_assembly.RAST.CDS.977_mRNA and bin2_IDBA_re-assembly_contigs.fa_assembly.RAST.CDS.977.
- Phosphate [extracellular space] + 3 Na+ [extracellular space] -> Phosphate [cytosol] + 3 Na+ [cytosol]. phosphate transport in/out via three Na+ symporter (EC 2.A.58.-.-), encoded by bin2_IDBA_re-assembly_contigs.fa_assembly.RAST.CDS.151 and bin2_IDBA_re-assembly_contigs.fa_assembly.RAST.CDS.613 and bin2_IDBA_re-assembly_contigs.fa_assembly.RAST.CDS.613_mRNA and bin2_IDBA_re-assembly_contigs.fa_assembly.RAST.CDS.151_mRNA.
- H2O [cytosol] + ATP [cytosol] + D-Ribose [extracellular space] -> ADP [cytosol] + Phosphate [cytosol] + H+ [cytosol] + D-Ribose [cytosol]. monosaccharide-transporting ATPase (EC 3.6.3.17), encoded by bin2_IDBA_re-assembly_contigs.fa_assembly.RAST.CDS.1564 and bin2_IDBA_re-assembly_contigs.fa_assembly.RAST.CDS.1564_mRNA.
- Sulfate [extracellular space] + H+ [extracellular space] <-> Sulfate [cytosol] + H+ [cytosol]. sulfate transport in via proton symport (EC 2.A.53.-.-), encoded by bin2_IDBA_re-assembly_contigs.fa_assembly.RAST.CDS.1575_mRNA and bin2_IDBA_re-assembly_contigs.fa_assembly.RAST.CDS.1575.
- H2O [cytosol] + ATP [cytosol] + Vitamin B12 [extracellular space] -> ADP [cytosol] + Phosphate [cytosol] + H+ [cytosol] + Vitamin B12 [cytosol]. Vitamin ABC transport, encoded by bin2_IDBA_re-assembly_contigs.fa_assembly.RAST.CDS.400.
- H2O [cytosol] + ATP [cytosol] + Maltohexaose [extracellular space] -> ADP [cytosol] + Phosphate [cytosol] + H+ [cytosol] + Maltohexaose [cytosol]. maltohexaose transport via ABC system (periplasm), encoded by bin2_IDBA_re-assembly_contigs.fa_assembly.RAST.CDS.1997_mRNA and bin2_IDBA_re-assembly_contigs.fa_assembly.RAST.CDS.1997.
- Co2+ [cytosol] <-> Co2+ [extracellular space]. cobalt (Co+2) transport via diffusion (extracellular to periplasm), encoded by bin2_IDBA_re-assembly_contigs.fa_assembly.RAST.CDS.2676 and bin2_IDBA_re-assembly_contigs.fa_assembly.RAST.CDS.2676_mRNA.
- Zn2+ [extracellular space] + H+ [extracellular space] -> Zn2+ [cytosol] + H+ [cytosol]. Zn2+:proton symport, encoded by bin2_IDBA_re-assembly_contigs.fa_assembly.RAST.CDS.2523 and bin2_IDBA_re-assembly_contigs.fa_assembly.RAST.CDS.2523_mRNA.
- H+ [extracellular space] + Tetrathionate [extracellular space] <-> H+ [cytosol] + Tetrathionate [cytosol]. Tetrathionate transport in via proton symport, no gene assigned.
- H2O [cytosol] + ATP [cytosol] + fe3 [extracellular space] -> ADP [cytosol] + Phosphate [cytosol] + H+ [cytosol] + fe3 [cytosol]. ATP phosphohydrolase (ferric-ion-transporting) (EC 3.6.3.30), no gene assigned.
- n-Butanol [cytosol] <-> n-Butanol [extracellular space]. TrnRxn_cpd03662, no gene assigned.
- H+ [extracellular space] + D-Lactate [extracellular space] <-> H+ [cytosol] + D-Lactate [cytosol]. D-lactate transport via proton symport (periplasm), no gene assigned.
- AMP [extracellular space] + H+ [extracellular space] -> AMP [cytosol] + H+ [cytosol]. AMP transport in/out via proton symport, no gene assigned.
- CoA [extracellular space] -> CoA [cytosol]. CoA transporter, no gene assigned.
- GSH [extracellular space] + H+ [extracellular space] -> GSH [cytosol] + H+ [cytosol]. Glutathione transport via proton symport, no gene assigned.
- H+ [extracellular space] + Folate [extracellular space] -> H+ [cytosol] + Folate [cytosol]. folate transport via proton simport, no gene assigned.
- H2O [cytosol] + ATP [cytosol] + Ca2+ [cytosol] -> ADP [cytosol] + Phosphate [cytosol] + Ca2+ [extracellular space] + H+ [cytosol]. calcium efflux  via ABC system (EC 3.6.3.8, 3.6.3.-), encoded by bin2_IDBA_re-assembly_contigs.fa_assembly.RAST.CDS.2385 and bin2_IDBA_re-assembly_contigs.fa_assembly.RAST.CDS.2385_mRNA.
- Ca2+ [extracellular space] + H+ [extracellular space] + Citrate [extracellular space] -> Ca2+ [cytosol] + H+ [cytosol] + Citrate [cytosol]. citrate-Ca2+:H+ symporter, no gene assigned.

Genes: bin2_IDBA_re-assembly_contigs.fa_assembly.RAST.CDS.1553, bin2_IDBA_re-assembly_contigs.fa_assembly.RAST.CDS.2385, bin2_IDBA_re-assembly_contigs.fa_assembly.RAST.CDS.2385_mRNA, bin2_IDBA_re-assembly_contigs.fa_assembly.RAST.CDS.1191, bin2_IDBA_re-assembly_contigs.fa_assembly.RAST.CDS.1191_mRNA, bin2_IDBA_re-assembly_contigs.fa_assembly.RAST.CDS.1223, bin2_IDBA_re-assembly_contigs.fa_assembly.RAST.CDS.1223_mRNA, bin2_IDBA_re-assembly_contigs.fa_assembly.RAST.CDS.1347, bin2_IDBA_re-assembly_contigs.fa_assembly.RAST.CDS.2513_mRNA, bin2_IDBA_re-assembly_contigs.fa_assembly.RAST.CDS.2647_mRNA, bin2_IDBA_re-assembly_contigs.fa_assembly.RAST.CDS.2513, bin2_IDBA_re-assembly_contigs.fa_assembly.RAST.CDS.1226_mRNA, bin2_IDBA_re-assembly_contigs.fa_assembly.RAST.CDS.2647, bin2_IDBA_re-assembly_contigs.fa_assembly.RAST.CDS.1347_mRNA, bin2_IDBA_re-assembly_contigs.fa_assembly.RAST.CDS.1226, bin2_IDBA_re-assembly_contigs.fa_assembly.RAST.CDS.2820, bin2_IDBA_re-assembly_contigs.fa_assembly.RAST.CDS.3183_mRNA, bin2_IDBA_re-assembly_contigs.fa_assembly.RAST.CDS.1911, bin2_IDBA_re-assembly_contigs.fa_assembly.RAST.CDS.1911_mRNA, bin2_IDBA_re-assembly_contigs.fa_assembly.RAST.CDS.3183, bin2_IDBA_re-assembly_contigs.fa_assembly.RAST.CDS.2186_mRNA, bin2_IDBA_re-assembly_contigs.fa_assembly.RAST.CDS.2995, bin2_IDBA_re-assembly_contigs.fa_assembly.RAST.CDS.2186, bin2_IDBA_re-assembly_contigs.fa_assembly.RAST.CDS.2995_mRNA, bin2_IDBA_re-assembly_contigs.fa_assembly.RAST.CDS.1074, bin2_IDBA_re-assembly_contigs.fa_assembly.RAST.CDS.1073, bin2_IDBA_re-assembly_contigs.fa_assembly.RAST.CDS.2569_mRNA, bin2_IDBA_re-assembly_contigs.fa_assembly.RAST.CDS.2569, bin2_IDBA_re-assembly_contigs.fa_assembly.RAST.CDS.334, bin2_IDBA_re-assembly_contigs.fa_assembly.RAST.CDS.337_mRNA, bin2_IDBA_re-assembly_contigs.fa_assembly.RAST.CDS.335, bin2_IDBA_re-assembly_contigs.fa_assembly.RAST.CDS.335_mRNA, bin2_IDBA_re-assembly_contigs.fa_assembly.RAST.CDS.334_mRNA, bin2_IDBA_re-assembly_contigs.fa_assembly.RAST.CDS.337, bin2_IDBA_re-assembly_contigs.fa_assembly.RAST.CDS.977_mRNA, bin2_IDBA_re-assembly_contigs.fa_assembly.RAST.CDS.977, bin2_IDBA_re-assembly_contigs.fa_assembly.RAST.CDS.151, bin2_IDBA_re-assembly_contigs.fa_assembly.RAST.CDS.613, bin2_IDBA_re-assembly_contigs.fa_assembly.RAST.CDS.613_mRNA, bin2_IDBA_re-assembly_contigs.fa_assembly.RAST.CDS.151_mRNA, bin2_IDBA_re-assembly_contigs.fa_assembly.RAST.CDS.1564, bin2_IDBA_re-assembly_contigs.fa_assembly.RAST.CDS.1564_mRNA, bin2_IDBA_re-assembly_contigs.fa_assembly.RAST.CDS.1575_mRNA, bin2_IDBA_re-assembly_contigs.fa_assembly.RAST.CDS.1575, bin2_IDBA_re-assembly_contigs.fa_assembly.RAST.CDS.400, bin2_IDBA_re-assembly_contigs.fa_assembly.RAST.CDS.1997_mRNA, bin2_IDBA_re-assembly_contigs.fa_assembly.RAST.CDS.1997, bin2_IDBA_re-assembly_contigs.fa_assembly.RAST.CDS.2676, bin2_IDBA_re-assembly_contigs.fa_assembly.RAST.CDS.2676_mRNA, bin2_IDBA_re-assembly_contigs.fa_assembly.RAST.CDS.2523, bin2_IDBA_re-assembly_contigs.fa_assembly.RAST.CDS.2523_mRNA

Subsystem: Transport